One subsystem of EMBL GEMs Leptotrichia wadei DSM 19758, a genome-scale metabolic model of Leptotrichia wadei DSM 19758: 72 reactions and 28 genes.
The model file names no subsystems; reactions are grouped by the subsystem or pathway that their identifiers have in BiGG, VMH, KEGG or MetaCyc, so a group may be only a fragment of its pathway.

1. Adenylate kinase, EC 2.7.4.3
   AMP + ATP <=> 2 ADP  (cytosol)
   Genes: FVE73_RS09655 [WP_018498253_1]

2. Adentylate kinase (GTP), EC 2.7.4.4
   AMP + GTP <=> ADP + GDP  (cytosol)
   Genes: FVE73_RS09655 [WP_018498253_1] or gmk [WP_018498756_1]

3. Adentylate kinase (ITP)
   AMP + ITP <=> ADP + IDP  (cytosol)
   Genes: FVE73_RS09655 [WP_018498253_1]

4. ADPribose diphosphatase, EC 3.6.1.13
   ADPribose + H2O => AMP + 2 H+ + Alpha-D-Ribose 5-phosphate  (cytosol)
   Genes: FVE73_RS00480 [WP_018498342_1] or FVE73_RS03750 [WP_018498666_1]

5. Cytidylate kinase (CMP), EC 2.7.4.25
   ATP + CMP <=> ADP + CDP  (cytosol)
   Genes: cmk [WP_018498576_1] or pyrH [WP_018498911_1]

6. Ribonucleoside-diphosphate reductase (CDP), EC 1.17.4.1
   CDP + Reduced thioredoxin => DCDP + H2O + Oxidized thioredoxin  (cytosol)
   Genes: FVE73_RS09550 [WP_018498232_1] or (nrdF [WP_018498033_1] and nrdI [WP_018498039_1] and FVE73_RS05420 [WP_026239000_1])

7. Cytidylate kinase (dCMP), EC 2.7.4.25
   ATP + DCMP <=> ADP + DCDP  (cytosol)
   Genes: cmk [WP_018498576_1] or pyrH [WP_018498911_1]

8. Deoxyadenylate kinase, EC 2.7.4.3
   ATP + DAMP <=> ADP + DADP  (cytosol)
   Genes: FVE73_RS09655 [WP_018498253_1] or FVE73_RS01485 [WP_018499335_1]

9. GTP diphosphohydrolase, EC 3.6.1.5
   GTP + 2 H2O => GMP + 2 H+ + 2 Phosphate  (cytosol)
   Genes: FVE73_RS01925 [WP_018499545_1]

10. Guanylate kinase (GMP:ATP), EC 2.7.4.8
   ATP + GMP <=> ADP + GDP  (cytosol)
   Genes: gmk [WP_018498756_1]

11. 5'-nucleotidase (GMP), EC 3.1.3.5
   GMP + H2O => Guanosine + Phosphate  (cytosol)
   Genes: nadN [WP_018498250_1]

12. Purine-nucleoside phosphorylase (Guanosine), EC 2.4.2.15
   Guanosine + Phosphate <=> Guanine + Alpha-D-Ribose 1-phosphate  (cytosol)
   Genes: deoD [WP_018497926_1]

13. Guanine phosphoribosyltransferase, EC 2.4.2.8
   Guanine + 5-Phospho-alpha-D-ribose 1-diphosphate => GMP + Diphosphate  (cytosol)
   Genes: hpt [WP_018498701_1] or FVE73_RS01040 [WP_018499213_1]

14. Purine-nucleoside phosphorylase (Deoxyguanosine), EC 2.4.2.4
   Deoxyguanosine + Phosphate <=> 2-Deoxy-D-ribose 1-phosphate + Guanine  (cytosol)
   Genes: deoD [WP_018497926_1]

15. Deoxyuridine phosphorylase, EC 2.4.2.4
   Deoxyuridine + Phosphate <=> 2-Deoxy-D-ribose 1-phosphate + Uracil  (cytosol)
   Genes: deoD [WP_018497926_1] or FVE73_RS07035 [WP_018499137_1]

16. Purine-nucleoside phosphorylase (Deoxyadenosine), EC 2.4.2.1
   Deoxyadenosine + Phosphate <=> 2-Deoxy-D-ribose 1-phosphate + Adenine  (cytosol)
   Genes: deoD [WP_018497926_1]

17. Purine-nucleoside phosphorylase (Deoxyinosine), EC 2.4.2.4
   Deoxyinosine + Phosphate <=> 2-Deoxy-D-ribose 1-phosphate + Hypoxanthine  (cytosol)
   Genes: deoD [WP_018497926_1]

18. Thymidine phosphorylase, EC 2.4.2.4
   Phosphate + Thymidine <=> 2-Deoxy-D-ribose 1-phosphate + Thymine  (cytosol)
   Genes: FVE73_RS07035 [WP_018499137_1]

19. Hypoxanthine dehydrogenase, EC 1.17.1.4
   H2O + Hypoxanthine + Nicotinamide adenine dinucleotide => H+ + Nicotinamide adenine dinucleotide - reduced + Xanthine  (cytosol)

20. Purine-nucleoside phosphorylase (Xanthosine), EC 2.4.2.1
   Phosphate + Xanthosine <=> Alpha-D-Ribose 1-phosphate + Xanthine  (cytosol)
   Genes: deoD [WP_018497926_1]

21. Purine-nucleoside phosphorylase (Adenosine), EC 2.4.2.1
   Adenosine + Phosphate <=> Adenine + Alpha-D-Ribose 1-phosphate  (cytosol)
   Genes: deoD [WP_018497926_1]

22. Adenine phosphoribosyltransferase, EC 2.4.2.8
   Adenine + 5-Phospho-alpha-D-ribose 1-diphosphate => AMP + Diphosphate  (cytosol)
   Genes: FVE73_RS01040 [WP_018499213_1]

23. Purine-nucleoside phosphorylase (Inosine), EC 2.4.2.15
   Inosine + Phosphate <=> Hypoxanthine + Alpha-D-Ribose 1-phosphate  (cytosol)
   Genes: deoD [WP_018497926_1]

24. Hypoxanthine phosphoribosyltransferase (Hypoxanthine), EC 2.4.2.8
   Hypoxanthine + 5-Phospho-alpha-D-ribose 1-diphosphate => IMP + Diphosphate  (cytosol)
   Genes: hpt [WP_018498701_1]

25. Pyrimidine-nucleoside phosphorylase (uracil), EC 2.4.2.3
   Phosphate + Uridine <=> Alpha-D-Ribose 1-phosphate + Uracil  (cytosol)
   Genes: FVE73_RS07035 [WP_018499137_1]

26. Uracil phosphoribosyltransferase, EC 2.4.2.9
   5-Phospho-alpha-D-ribose 1-diphosphate + Uracil => Diphosphate + UMP  (cytosol)
   Genes: upp [WP_018451036_1]

27. 5'-nucleotidase (UMP), EC 3.1.3.5
   H2O + UMP => Phosphate + Uridine  (cytosol)
   Genes: nadN [WP_018498250_1]

28. Uridine kinase  ATPUridine, EC 2.7.1.48
   ATP + Uridine => ADP + H+ + UMP  (cytosol)
   Genes: udk [WP_018497764_1]

29. UMP kinase, EC 2.7.4.4
   ATP + UMP <=> ADP + UDP  (cytosol)
   Genes: cmk [WP_018498576_1] or pyrH [WP_018498911_1]

30. Uridine kinase (GTP:Uridine), EC 2.7.1.48
   GTP + Uridine => GDP + H+ + UMP  (cytosol)
   Genes: udk [WP_018497764_1]

31. GTP amine hydrolysis (spontaneous)
   GTP + H+ + H2O => Ammonium + XTP  (cytosol)
   Genes: none (spontaneous)

32. Nucleoside triphosphate pyrophosphorylase (xtp), EC 3.6.1.66
   H2O + XTP => H+ + Diphosphate + Xanthosine 5'-phosphate  (cytosol)
   Genes: FVE73_RS02700 [WP_018498900_1]

33. 5'-nucleotidase (XMP), EC 3.1.3.5
   H2O + Xanthosine 5'-phosphate => Phosphate + Xanthosine  (cytosol)
   Genes: nadN [WP_018498250_1]

34. Nucleoside-diphosphate kinase (ATP:UDP), EC 2.7.4.6
   ATP + UDP <=> ADP + UTP  (cytosol)

35. Ribonucleoside triphosphate reductase  UTP, EC 1.17.4.2
   Reduced thioredoxin + UTP => DUTP + H2O + Oxidized thioredoxin  (cytosol)
   Genes: FVE73_RS09150 [WP_018498298_1]

36. DUTP diphosphatase, EC 3.6.1.23
   DUTP + H2O => DUMP + H+ + Diphosphate  (cytosol)

37. 5'-nucleotidase (dUMP), EC 3.1.3.89
   DUMP + H2O => Deoxyuridine + Phosphate  (cytosol)
   Genes: nadN [WP_018498250_1]

38. Deoxyuridine kinase (ATP:Deoxyuridine), EC 2.7.1.21
   ATP + Deoxyuridine => ADP + DUMP + H+  (cytosol)
   Genes: FVE73_RS11040 [WP_018497913_1]

39. Thymidylate synthase, EC 2.1.1.45
   DUMP + 5,10-Methylenetetrahydrofolate => 7,8-Dihydrofolate + DTMP  (cytosol)
   Genes: thyA [WP_018499205_1]

40. DTMP kinase, EC 2.7.4.9
   ATP + DTMP <=> ADP + DTDP  (cytosol)
   Genes: FVE73_RS02680 [WP_018498896_1]

41. Nucleoside-diphosphate kinase (ATP:dTDP), EC 2.7.4.6
   ATP + DTDP <=> ADP + DTTP  (cytosol)

42. 5'-nucleotidase (dTMP), EC 3.1.3.89
   DTMP + H2O => Phosphate + Thymidine  (cytosol)
   Genes: nadN [WP_018498250_1]

43. Thymidine kinase (ATP:thymidine), EC 2.7.1.21
   ATP + Thymidine => ADP + DTMP + H+  (cytosol)
   Genes: FVE73_RS11040 [WP_018497913_1]

44. Uridylate kinase (dUMP), EC 2.7.4.9
   ATP + DUMP <=> ADP + DUDP  (cytosol)
   Genes: cmk [WP_018498576_1] or pyrH [WP_018498911_1]

45. Nucleoside-diphosphate kinase (ATP:dUDP), EC 2.7.4.6
   ATP + DUDP <=> ADP + DUTP  (cytosol)

46. Nicotinate-nucleotide adenylyltransferase, EC 2.7.7.18
   ATP + H+ + Nicotinate D-ribonucleotide <=> Deamino-NAD+ + Diphosphate  (cytosol)
   Genes: FVE73_RS08245 [WP_018498113_1]

47. 5'-nucleotidase (UMP), EC 3.1.3.5
   H2O + UMP => Phosphate + Uridine  (periplasm)
   Genes: aphA [WP_018499313_1]

48. 5'-nucleotidase (dCMP), EC 3.1.3.89
   DCMP + H2O => Deoxycytidine + Phosphate  (cytosol)
   Genes: nadN [WP_018498250_1]

49. Deoxycytidine deaminase, EC 3.5.4.5
   Deoxycytidine + H+ + H2O => Deoxyuridine + Ammonium  (cytosol)
   Genes: cdd [WP_018498662_1]

50. 5'-nucleotidase (CMP), EC 3.1.3.91
   CMP + H2O => Cytidine + Phosphate  (cytosol)
   Genes: nadN [WP_018498250_1]

51. Cytidine deaminase, EC 3.5.4.5
   Cytidine + H+ + H2O => Ammonium + Uridine  (cytosol)
   Genes: cdd [WP_018498662_1]

52. ATP:cytidine 5'-phosphotransferase, EC 2.7.1.48
   ATP + Cytidine => ADP + CMP + H+  (cytosol)
   Genes: udk [WP_018497764_1]

53. Cytidine kinase (GTP), EC 2.7.1.48
   Cytidine + GTP => CMP + GDP + H+  (cytosol)
   Genes: udk [WP_018497764_1]

54. 5'-nucleotidase (dAMP), EC 3.1.3.89
   DAMP + H2O => Deoxyadenosine + Phosphate  (cytosol)
   Genes: nadN [WP_018498250_1]

55. 5'-nucleotidase (AMP), EC 3.1.3.5
   AMP + H2O => Adenosine + Phosphate  (cytosol)
   Genes: nadN [WP_018498250_1]

56. Adenosine kinase, EC 2.7.1.74
   Adenosine + ATP => ADP + AMP + H+  (cytosol)
   Genes: FVE73_RS09655 [WP_018498253_1]

57. Nucleoside-triphosphatase (ITP), EC 3.6.1.5
   H2O + ITP => H+ + IDP + Phosphate  (cytosol)
   Genes: WP_081617795.1

58. Nucleoside-triphosphatase (GTP), EC 3.6.5.6
   GTP + H2O => GDP + H+ + Phosphate  (cytosol)
   Genes: WP_081617795.1

59. Nucleoside-triphosphatase (CTP), EC 3.6.1.5
   CTP + H2O => CDP + H+ + Phosphate  (cytosol)
   Genes: WP_081617795.1

60. Nucleoside triphosphate pyrophosphorylase (gtp), EC 3.6.1.8
   GTP + H2O => GMP + H+ + Diphosphate  (cytosol)
   Genes: FVE73_RS00480 [WP_018498342_1]

61. Ribonucleoside-diphosphate reductase (ADP), EC 1.17.4.1
   ADP + Reduced thioredoxin => DADP + H2O + Oxidized thioredoxin  (cytosol)
   Genes: FVE73_RS09550 [WP_018498232_1] or (nrdF [WP_018498033_1] and nrdI [WP_018498039_1] and FVE73_RS05420 [WP_026239000_1])

62. Ribonucleoside-diphosphate reductase (GDP), EC 1.17.4.1
   GDP + Reduced thioredoxin => DGDP + H2O + Oxidized thioredoxin  (cytosol)
   Genes: FVE73_RS09550 [WP_018498232_1] or (nrdF [WP_018498033_1] and nrdI [WP_018498039_1] and FVE73_RS05420 [WP_026239000_1])

63. Deoxyguanylate kinase (dGMP:ATP), EC 2.7.4.8
   ATP + DGMP <=> ADP + DGDP  (cytosol)
   Genes: gmk [WP_018498756_1]

64. Ribonucleoside-diphosphate reductase (UDP), EC 1.17.4.1
   Reduced thioredoxin + UDP => DUDP + H2O + Oxidized thioredoxin  (cytosol)
   Genes: FVE73_RS09550 [WP_018498232_1] or (nrdF [WP_018498033_1] and nrdI [WP_018498039_1] and FVE73_RS05420 [WP_026239000_1])

65. Ribonucleoside triphosphate reductase  ATP, EC 1.17.4.2
   ATP + Reduced thioredoxin => DATP + H2O + Oxidized thioredoxin  (cytosol)
   Genes: FVE73_RS09150 [WP_018498298_1]

66. DATP amine hydrolysis (spontaneous)
   DATP + H+ + H2O => DITP + Ammonium  (cytosol)
   Genes: none (spontaneous)

67. Nucleoside triphosphate pyrophosphorylase (ditp), EC 3.6.1.66
   DITP + H2O => DIMP + H+ + Diphosphate  (cytosol)
   Genes: FVE73_RS02700 [WP_018498900_1]

68. 5'-nucleotidase (dIMP)
   DIMP + H2O => Deoxyinosine + Phosphate  (cytosol)

69. Ribonucleoside triphosphate reductase  GTP, EC 1.17.4.2
   GTP + Reduced thioredoxin => DGTP + H2O + Oxidized thioredoxin  (cytosol)
   Genes: FVE73_RS09150 [WP_018498298_1]

70. Nucleoside triphosphate pyrophosphorylase (dgtp), EC 3.6.1.19
   DGTP + H2O => DGMP + H+ + Diphosphate  (cytosol)
   Genes: FVE73_RS00480 [WP_018498342_1]

71. 5'-nucleotidase (dGMP), EC 3.1.3.89
   DGMP + H2O => Deoxyguanosine + Phosphate  (cytosol)
   Genes: nadN [WP_018498250_1]

72. Ribonucleoside triphosphate reductase  CTP, EC 1.17.4.2
   CTP + Reduced thioredoxin => DCTP + H2O + Oxidized thioredoxin  (cytosol)
   Genes: FVE73_RS09150 [WP_018498298_1]

Genes: FVE73_RS09655, gmk, FVE73_RS00480, FVE73_RS03750, FVE73_RS01040, cdd, udk, cmk, pyrH, FVE73_RS01485, FVE73_RS02680, FVE73_RS11040, deoD, FVE73_RS07035, FVE73_RS01925, hpt, FVE73_RS08245, nadN, aphA, WP_081617795.1, FVE73_RS02700, FVE73_RS09550, nrdF, nrdI, FVE73_RS05420, FVE73_RS09150, thyA, upp

Subsystem: Nucleotide Salvage Pathway